all_models_refined (auz107/DS_Lab): Pentaketide melanin biosynthesis (DHN)
Organism: Aspergillus oryzae
6 reactions and 1 gene.

1. Heptaketide synthase (r1885)
   acetyl-CoA_C23H38N7O17P3S + malonyl-CoA_C24H38N7O19P3S → naphthalene-1,3,6,8-tetrol_C10H8O4

2. Tetrahydroxynaphthalene reductase (r1886)
   naphthalene-1,3,6,8-tetrol_C10H8O4 + NADPH_C21H30N7O17P3 → scytalone_C10H10O4 + NADP(+)_C21H28N7O17P3

3. Scytalone dehydratase (r1887)
   scytalone_C10H10O4 → naphthalene-1,3,8-triol_C10H8O3
   Genes: ZY111007

4. Tetrahydroxynaphthalene reductase (r1888)
   naphthalene-1,3,8-triol_C10H8O3 + NADPH_C21H30N7O17P3 → vermelone_C10H10O3 + NADP(+)_C21H28N7O17P3

5. Dehydration and reduction (r1889)
   vermelone_C10H10O3 → 1,8-DHN

6. Polymerization reaction (r1890)
   1,8-DHN → melanins